MIT1002_PriorityList_SEED_model (C-CoMP-STC/GEM-mit1002): Biotin metabolism
Organism: Alteromonas macleodii
6 reactions and 5 genes.
The model file names no subsystems; reactions are grouped by the subsystem or pathway that their identifiers have in BiGG, VMH, KEGG or MetaCyc, so a group may be only a fragment of its pathway.

1. Biotin:CoA ligase (AMP-forming), EC 6.2.1.11, 6.3.4.10, 6.3.4.11
   ATP + BIOT -> PPi + Biotinyl-5-AMP  (cytosol_0)
   Genes: MIT1002_03539

2. Biotinyl-5'-AMP:apo-[carboxylase] ligase (AMP-forming), EC 6.3.4.10, 6.3.4.11, 6.3.4.15
   Biotinyl-5-AMP + Apo-[carboxylase] <-> AMP + H+ + Holo-[carboxylase]  (cytosol_0)
   Genes: MIT1002_03539

3. 6 Carboxyhexanoyl CoA L alanine C carboxyhexanoyltransferase decarboxylating, EC 2.3.1.47
   L-Alanine + H+ + Pimeloyl-CoA -> CoA + CO2 + 8-Amino-7-oxononanoate  (cytosol_0)
   Genes: MIT1002_01380

4. S-Adenosyl-L-methionine:8-amino-7-oxononanoate aminotransferase, EC 2.6.1.62
   S-Adenosyl-L-methionine + 8-Amino-7-oxononanoate <-> 7-8-Diaminononanoate + S-Adenosyl-4-methylthio-2-oxobutanoate  (cytosol_0)
   Genes: MIT1002_01378

5. 7,8-Diaminononanoate:carbon-dioxide cyclo-ligase, EC 6.3.3.3
   ATP + CO2 + 7-8-Diaminononanoate -> ADP + Phosphate + 3 H+ + Dethiobiotin  (cytosol_0)
   Genes: MIT1002_01382

6. pimelyl acyl carrier protein methyl ester hydrolase, EC 3.1.1.85
   H2O + O-[S-(6-methoxycarbonylhexanoyl)pantetheine-4'-phosphoryl]-L-serine(1-) residue <-> Methanol + 7-Hydroxy-7-oxoheptanoyl-[acyl-carrier protein]  (cytosol_0)
   Genes: MIT1002_04016

Genes: MIT1002_03539, MIT1002_01378, MIT1002_01382, MIT1002_01380, MIT1002_04016